ROS detoxification in Escherichia coli DEC2A
Subsystem of AGORA2 Escherichia coli DEC2A, a genome-scale metabolic model of Escherichia coli DEC2A, version 2.01. It holds 3 reactions and 9 genes.

- 2 H+ + 2 superoxide -> Hydrogen peroxide + O2 in the cytosol. Superoxide Dismutase (EC 1.15.1.1), encoded by BD68_RS02110 or (WP_000007283.1 or BD68_RS13400) or (BD68_RS13445 or BD68_RS22470) or WP_001340151.1.
- Hydrogen peroxide + Reduced thioredoxin -> 2 H2O + Oxidized thioredoxin in the cytosol. hydrogen peroxide reductase (thioredoxin) (EC 1.11.1.7), encoded by BD68_RS02815.
- 2 Hydrogen peroxide -> 2 H2O + O2 in the cytosol. Hydrogen-Peroxide:Hydrogen-Peroxide Oxidoreductase Ec:1.11.1.6, encoded by (BD68_RS01930 or BD68_RS13030) or (BD68_RS01930 or BD68_RS13030).

Genes: BD68_RS02110, WP_000007283.1, BD68_RS13400, BD68_RS13445, BD68_RS22470, WP_001340151.1, BD68_RS02815, BD68_RS01930, BD68_RS13030